glycogen degradation II in an organism or community that the file does not name
Subsystem of ecoli_k12_genome (kshitijtandon/fisabio-gapseq-workshop), a genome-scale metabolic model of an organism or community that the file does not name. It holds 21 reactions and 8 genes.

1. D-Ribose 1,5-phosphomutase, EC 5.4.2.7, 2.7.5.6
   Ribose 1-phosphate ⇌ ribose-5-phosphate  (cytosol)
   Genes: NP_416552.1 or NP_418800.1

2. ATP:beta-D-glucose 6-phosphotransferase, EC 2.7.1.1, 2.7.1.2
   beta-D-Glucose + ATP → H+ + ADP + beta-D-Glucose 6-phosphate  (cytosol)
   Genes: NP_414928.2 or NP_415637.1

3. alpha-D-glucose 1,6-phosphomutase, EC 5.4.2.2, 2.7.5.1
   Glucose-1-phosphate ⇌ beta-D-Glucose 6-phosphate  (cytosol)
   Genes: NP_416552.1

4. alpha-D-Hexose 1-phosphate 1,6-phosphomutase, EC 5.4.2.2, 2.7.5.1
   alpha-D-Hexose 1-phosphate ⇌ alpha-D-Hexose 6-phosphate  (cytosol)
   Genes: NP_416552.1

5. 1,4-alpha-D-Glucan:orthophosphate alpha-D-glucosyltransferase, EC 2.4.1.1
   Phosphate + Starch → Glucose-1-phosphate + Amylose  (cytosol)
   Genes: NP_417886.1 or YP_026218.1

6. alpha-D-Glucose 1-phosphate 1,6-phosphomutase, EC 5.4.2.2, 2.7.5.1
   Glucose-1-phosphate ⇌ D-glucose-6-phosphate  (cytosol)
   Genes: NP_416552.1

7. glycogen phosphorylase, EC 2.4.1.1
   Phosphate + branching glycogen ⇌ Glucose-1-phosphate + glycogen(n-1)branch  (cytosol)
   Genes: NP_417886.1 or YP_026218.1

8. Amylomaltase (maltotriose), EC 3.2.1.33, 2.4.1.25, 2.4.1.3
   Maltose + Amylotriose ⇌ D-Glucose + Maltotetraose  (cytosol)
   Genes: NP_417875.1 or NP_417889.1

9. ATP:D-glucose 6-phosphotransferase, EC 2.7.1.1, 2.7.1.2
   D-Glucose + ATP → H+ + ADP + D-glucose-6-phosphate  (cytosol)
   Genes: NP_414928.2 or NP_415637.1

10. Amylomaltase (maltotetraose), EC 3.2.1.33, 2.4.1.25, 2.4.1.3
   Maltose + Maltotetraose ⇌ D-Glucose + Maltopentaose  (cytosol)
   Genes: NP_417875.1 or NP_417889.1

11. Amylomaltase (maltopentaose), EC 3.2.1.33, 2.4.1.25, 2.4.1.3
   Maltose + Maltopentaose ⇌ D-Glucose + Maltohexaose  (cytosol)
   Genes: NP_417875.1 or NP_417889.1

12. Amylomaltase (maltohexaose), EC 3.2.1.33, 2.4.1.25, 2.4.1.3
   Maltose + Maltohexaose ⇌ D-Glucose + Maltoheptaose  (cytosol)
   Genes: NP_417875.1 or NP_417889.1

13. D-Ribose 1,5-phosphomutase, EC 5.4.2.7, 2.7.5.6
   Ribose 1-phosphate ⇌ alpha-D-Ribose 5-phosphate  (cytosol)
   Genes: NP_416552.1 or NP_418800.1

14. ATP:alpha-D-glucose 6-phosphotransferase, EC 2.7.1.1, 2.7.1.2
   ATP + ALPHA-D-GLUCOSE → H+ + ADP + 6-O-phosphonato-alpha-D-glucopyranose  (cytosol)
   Genes: NP_414928.2 or NP_415637.1

15. R06185, EC 2.4.1.1
   Phosphate + Dextrin → Glucose-1-phosphate + Amylose  (cytosol)
   Genes: NP_417886.1 or YP_026218.1

16. gamma-amylase (exo, acting on n=27 starch), EC 3.2.1.3
   26 H2O + starch (n=27, 3xalpha1-6, 23xalpha1-4)-e0 → 27 D-Glucose  (extracellular space)

17. gamma-amylase (exo, acting on maltotridecaose), EC 3.2.1.3
   12 H2O + Maltotridecaose-e0 → 13 D-Glucose  (extracellular space)

18. gamma-amylase (exo, acting on Maltoundecaose), EC 3.2.1.3
   10 H2O + Maltoundecaose-e0 → 11 D-Glucose  (extracellular space)

19. gamma-amylase (exo, acting on Maltooctaose), EC 3.2.1.3
   7 H2O + Maltooctaose-e0 → 8 D-Glucose  (extracellular space)

20. gamma-amylase (exo, acting on Maltohexaose), EC 3.2.1.3
   5 H2O + Maltohexaose-e0 → 6 D-Glucose  (extracellular space)

21. gamma-amylase (exo, acting on n=19 starch), EC 3.2.1.3
   18 H2O + starch (n=19, 3xalpha1-6, 15xalpha1-4)-e0 → 19 D-Glucose  (extracellular space)

Genes: NP_414928.2, NP_415637.1, NP_416552.1, NP_418800.1, NP_417886.1, YP_026218.1, NP_417875.1, NP_417889.1